AGORA2 Escherichia coli Jurua 20 10: Folate metabolism
Organism: Escherichia coli Jurua 20 10
29 reactions and 36 genes.

1. 4-amino-4-deoxychorismate synthase (ADCS), EC 2.6.1.85
   chorismate + L-glutamine → 4-amino-4-deoxychorismate + L-glutamate  (cytosol)
   Genes: 1116000.3.1957_22.peg or 1116000.3.3783_21.peg
   MetaNetX MNXR30623

2. 4-aminobenzoate synthase (ADCL), EC 4.1.3.38
   4-amino-4-deoxychorismate → 4-Aminobenzoate + proton + Pyruvate  (cytosol)
   Genes: 1116000.3.1170.peg
   MetaNetX MNXR467

3. dihydropteroate synthase (DHPS), EC 2.5.1.15
   2-Amino-4-hydroxy-6-hydroxymethyl-7,8-dihydropteridine + 4-Aminobenzoate → Dihydropteroate + Water  (cytosol)
   Genes: (WP_000764731.1 or ECJURUA2010_RS18355) or WP_000445231.1
   MetaNetX MNXR1587

4. dihydrofolate synthase (DHFS), EC 6.3.2.12
   ATP + Dihydropteroate + L-glutamate → ADP + 7,8-Dihydrofolate + proton + hydrogenphosphate  (cytosol)
   Genes: 1116000.3.2497_11_19.peg
   MetaNetX MNXR32670

5. dihydrofolate reductase (DHFOR2), EC 1.5.1.3
   7,8-Dihydrofolate + Nicotinamide adenine dinucleotide phosphate ⇌ Folate + Nicotinamide adenine dinucleotide phosphate - reduced  (cytosol)
   Genes: ECJURUA2010_RS08850 or (ECJURUA2010_RS25125 or ECJURUA2010_RS28030 or WP_000624375.1)
   MetaNetX MNXR2269

6. Dihydrofolate Reductase (DHFR), EC 1.5.1.3
   7,8-Dihydrofolate + proton + Nicotinamide adenine dinucleotide phosphate - reduced ⇌ Nicotinamide adenine dinucleotide phosphate + 5,6,7,8-Tetrahydrofolate  (cytosol)
   Genes: 1116000.3.4932_12.peg or 1116000.3.4933_12.peg
   Rhea 15012; KEGG R00939; MetaNetX MNXR97401

7. 5-Formyltetrahydrofolate:L-glutamate N-formiminotransferase (5MTHFGLUNFT)
   5-formyltetrahydrofolate(2-) + L-glutamate ⇌ proton + N-Formyl-L-glutamate + 5,6,7,8-Tetrahydrofolate  (cytosol)
   Genes: ECJURUA2010_RS18905 or ECJURUA2010_RS26185 or WP_000004432.1

8. TetrahydrofolateL-glutamate gamma-ligase (ADP-forming) (FPGS_tm), EC 6.3.2.17
   ATP + L-glutamate + 5,6,7,8-Tetrahydrofolate → ADP + proton + hydrogenphosphate + Tetrahydrofolyl-[Glu](2)  (cytosol)
   Genes: 1116000.3.2497_11_19.peg
   MetaNetX MNXR82872

9. Glutamate formiminotransferase (EC 2.1.2.5) @ Glutamate formyltransferase (GLUFORT)
   5-Formiminotetrahydrofolate + L-glutamate ⇌ N-Formimidoyl-L-glutamate + proton + 5,6,7,8-Tetrahydrofolate  (cytosol)
   Genes: ECJURUA2010_RS26185 or ECJURUA2010_RS18905 or WP_000004432.1
   MetaNetX MNXR32839

10. Glycine Cleavage System (GLYCL), EC 2.1.2.10
   Glycine + Nicotinamide adenine dinucleotide + 5,6,7,8-Tetrahydrofolate → Carbon dioxide + 5,10-Methylenetetrahydrofolate + Nicotinamide adenine dinucleotide - reduced + Ammonium  (cytosol)
   Genes: ECJURUA2010_RS13790 or WP_000173474.1 or WP_001028614.1
   MetaNetX MNXR83036

11. methylenetetrahydrofolate reductase NADPH2 (METFR), EC 1.5.1.20
   5-Methyltetrahydrofolate + Nicotinamide adenine dinucleotide phosphate ⇌ 2 proton + 5,10-Methylenetetrahydrofolate + Nicotinamide adenine dinucleotide phosphate - reduced  (cytosol)
   Genes: WP_000007523.1 or ECJURUA2010_RS22415
   MetaNetX MNXR3645

12. Methylenetetrahydrofolate Dehydrogenase (NADP) (MTHFD), EC 1.5.1.5
   5,10-Methylenetetrahydrofolate + Nicotinamide adenine dinucleotide phosphate ⇌ 5,10-Methenyltetrahydrofolate + Nicotinamide adenine dinucleotide phosphate - reduced  (cytosol)
   Genes: ECJURUA2010_RS02740 and ECJURUA2010_RS02740
   Rhea 22815; KEGG R01220; MetaNetX MNXR101749

13. aminomethyltransferase (FOMETR)
   5-formyltetrahydrofolate(2-) + proton ⇌ Water + 5,10-Methenyltetrahydrofolate  (cytosol)
   Genes: WP_000173474.1 or ECJURUA2010_RS13790 or WP_001028614.1
   MetaNetX MNXR2272

14. Methenyltetrahydrofolate Cyclohydrolase (MTHFC), EC 3.5.4.9
   Water + 5,10-Methenyltetrahydrofolate ⇌ 10-Formyltetrahydrofolate + proton  (cytosol)
   Genes: ECJURUA2010_RS02740 and ECJURUA2010_RS02740
   Rhea 23703; KEGG R01655; MetaNetX MNXR101748

15. Folylpolyglutamate Synthetase (10Fthf) (FPGS7), EC 6.3.2.17
   10-Formyltetrahydrofolate + ATP + 4 L-glutamate → 10-formyltetrahydrofolate-[Glu](5) + ADP + 3 Water + proton + hydrogenphosphate  (cytosol)
   Genes: ECJURUA2010_RS12660 and ECJURUA2010_RS12660
   MetaNetX MNXR81305

16. formyltetrahydrofolate deformylase (FTHFD), EC 3.5.1.10
   10-Formyltetrahydrofolate + Water → Formate + proton + 5,6,7,8-Tetrahydrofolate  (cytosol)
   Genes: WP_000555849.1 or ECJURUA2010_RS06840
   MetaNetX MNXR2317

17. rxn03005 (THFHL)
   N2-Formyl-N1-(5-phospho-D-ribosyl)glycinamide + 2 proton + 5,6,7,8-Tetrahydrofolate ⇌ N1-(5-Phospho-D-ribosyl)glycinamide + Water + 5,10-Methenyltetrahydrofolate  (cytosol)
   Genes: WP_001028614.1 or ECJURUA2010_RS13790 or WP_000173474.1

18. dihydropteroate synthase (FOLD3), EC 2.5.1.15
   2-Amino-4-hydroxy-6-hydroxymethyl-7,8-dihydropteridine diphosphate + 4-Aminobenzoate → Dihydropteroate + Diphosphate  (cytosol)
   Genes: 1116000.3.3622.peg
   MetaNetX MNXR69004

19. alkaline phosphatase (Dihydroneopterin) (AKP1), EC 3.1.3.1
   7,8-dihydroneopterin 3-triphosphate(4-) + 3 Water → Dihydroneopterin + 2 proton + 3 hydrogenphosphate  (cytosol)
   Genes: WP_001351506.1 or ECJURUA2010_RS01710
   MetaNetX MNXR603

20. dihydroneopterin aldolase (DHNPA), EC 4.1.2.25
   Dihydroneopterin → 2-Amino-4-hydroxy-6-hydroxymethyl-7,8-dihydropteridine + glycolaldehyde  (cytosol)
   Genes: 1116000.3.3472_7.peg
   MetaNetX MNXR1567

21. 2-amino-4-hydroxy-6-hydroxymethyldihydropteridine diphosphokinase (HPPK), EC 2.7.6.3
   2-Amino-4-hydroxy-6-hydroxymethyl-7,8-dihydropteridine + ATP → 2-Amino-4-hydroxy-6-hydroxymethyl-7,8-dihydropteridine diphosphate + AMP + proton  (cytosol)
   Genes: 1116000.3.5032.peg
   MetaNetX MNXR55638

22. Meso-diaminopimelate D-dehydrogenase (DAPMDH), EC 1.4.1.16
   meso-2,6-Diaminoheptanedioate + Water + Nicotinamide adenine dinucleotide phosphate ⇌ proton + L-2-Amino-6-oxopimelate + Nicotinamide adenine dinucleotide phosphate - reduced + Ammonium  (cytosol)
   Genes: 1116000.3.3055.peg
   MetaNetX MNXR93769

23. Dihydroneopterin triphosphate pyrophosphatase (DNTPPA), EC 3.6.1.-
   7,8-dihydroneopterin 3-triphosphate(4-) + Water → Dihydroneopterin monophosphate + proton + Diphosphate  (cytosol)
   MetaNetX MNXR1717

24. Dihydroneopterin monophosphate dephosphorylase (DNMPPA), EC 3.6.1.-
   Dihydroneopterin monophosphate + Water → Dihydroneopterin + hydrogenphosphate  (cytosol)
   MetaNetX MNXR1716

25. 5-Formethyltetrahydrofolate Cyclo-Ligase (FTHFCL), EC 6.3.3.2
   5-formyltetrahydrofolate(2-) + ATP → ADP + 5,10-Methenyltetrahydrofolate + hydrogenphosphate  (cytosol)
   Genes: WP_000192748.1 or ECJURUA2010_RS15905
   Rhea 10491; KEGG R02301; MetaNetX MNXR99668

26. GTP 7, 8-8, 9-Dihydrolase (r0120), EC 3.5.4.16
   GTP + Water → Formamidopyrimidine nucleoside triphosphate  (cytosol)
   Genes: ECJURUA2010_RS11875 or (ECJURUA2010_RS20915 or WP_001065695.1)
   MetaNetX MNXR2834

27. Formamidopyrimidine Nucleoside Triphosphate 7, 8-8, 9-Dihydrolase (r0775), EC 3.5.4.16
   Formamidopyrimidine nucleoside triphosphate + Water → 2,5-Diaminopyrimidine nucleoside triphosphate + Formate + proton  (cytosol)
   Genes: ECJURUA2010_RS11875 or (WP_001065695.1 or ECJURUA2010_RS20915)
   MetaNetX MNXR85297

28. GTP 7, 8-8, 9-Dihydrolase (r0777), EC 3.5.4.16
   2,5-Diaminopyrimidine nucleoside triphosphate → 2,5-Diamino-6-(5-triphosphoryl-3,4-trihydroxy-2-oxopentyl)- amino-4-oxopyrimidine  (cytosol)
   Genes: ECJURUA2010_RS11875 or (WP_001065695.1 or ECJURUA2010_RS20915)
   MetaNetX MNXR74388

29. 2-Amino-4-Hydroxy-6- (Erythro-1, 2, 3-Trihydroxypropyl) Dihydropteridine Triphosphate 7, 8-8, 9-Dihydrolase (r0708), EC 3.5.4.16
   7,8-dihydroneopterin 3-triphosphate(4-) + Water → 2,5-Diamino-6-(5-triphosphoryl-3,4-trihydroxy-2-oxopentyl)- amino-4-oxopyrimidine  (cytosol)
   Genes: ECJURUA2010_RS11875 or (WP_001065695.1 or ECJURUA2010_RS20915)
   MetaNetX MNXR74304